Model Exported from COBRA Toolbox (emilpaulitz/PCM): MetaCyc:sucrose degradation II (sucrose synthase)
Organism: an organism or community that the file does not name
4 reactions and 3 genes.

1. alpha-D-Glucose 6-phosphate ketol-isomerase, EC 5.3.1.9
   alpha-D-Glucose 6-phosphate <-> D-Fructose 6-phosphate  (chloroplast)
   Genes: ATBur_0_4G31710

2. Phosphoglucomutase, EC 5.4.2.2
   beta-D-glucose 6-phosphate <-> Glucose 1-phosphate  (chloroplast)
   Genes: ATBur_0_5G50720

3. alpha-D-glucose 1,6-phosphomutase, EC 5.4.2.2
   2 H+, proton + Glucose 1-phosphate <-> D-Glucose 6-phosphate  (chloroplast)
   Genes: ATBur_0_5G50720

4. UDPG pyrophosphorylase, EC 2.7.7.9
   Uridine triphosphate + H+, proton + Glucose 1-phosphate <-> Diphosphate, Pyrophosphate + UDP-Glucose  (chloroplast)
   Genes: ATBur_0_3G51180

Genes: ATBur_0_4G31710, ATBur_0_5G50720, ATBur_0_3G51180